Aminosugar metabolism in Salmonella enterica subsp enterica serovar Agona str 69 H 06
Subsystem of AGORA2 Salmonella enterica subsp enterica serovar Agona str 69 H 06, a genome-scale metabolic model of Salmonella enterica subsp enterica serovar Agona str 69 H 06, version 2.01. It holds 20 reactions and 30 genes.

- N-acetylneuraminate → N-acetyl-D-mannosamine + Pyruvate in the cytosol. N-Acetylneuraminate lyase (EC 4.1.3.3), encoded by (WP_001029668.1 or SA69_RS12440) or (SA69_RS12440 or WP_001029668.1).
- N-acetyl-D-mannosamine + ATP → N-acetyl-D-mannosamine 6-phosphate(2-) + ADP + H+ in the cytosol. N-Acetyl-D-Mannosamine Kinase (EC 2.7.1.60), encoded by WP_000208983.1 or SA69_RS12425.
- N-acetyl-D-mannosamine 6-phosphate(2-) ⇌ N-acetyl-D-glucosamine 6-phosphate(2-) in the cytosol. N-acetylmannosamine 6-phosphate epimerase (EC 5.1.3.9), encoded by WP_000054439.1 or SA69_RS12430.
- N-acetyl-D-glucosamine 6-phosphate(2-) ⇌ N-Acetyl-D-glucosamine 1-phosphate in the cytosol. Phosphoacetylglucosamine Mutase (EC 5.4.2.3), encoded by SA69_RS23525 or WP_000816454.1.
- N-Acetyl-D-glucosamine 1-phosphate + H+ + UTP → Diphosphate + UDP-N-acetyl-alpha-D-glucosamine(2-) in the cytosol. UDP-N-Acetylglucosamine Diphosphorylase (EC 2.7.7.23), encoded by 1265633.3.4219_5_4.peg.
- UDP-N-acetyl-alpha-D-glucosamine(2-) ⇌ UDP-N-acetyl-D-mannosamine in the cytosol. UDP-N-acetylglucosamine 2-epimerase (EC 5.1.3.14), encoded by SA69_RS22275.
- H2O + 2 NAD+ + UDP-N-acetyl-D-mannosamine → 3 H+ + 2 NADH + UDP-N-acetyl-D-mannosaminouronate in the cytosol. UDP-N-acetyl-D-mannosamine oxidoreductase (EC 1.1.1.336), encoded by SA69_RS22270 or WP_000011233.1.
- H2O + UDP-N-acetyl-alpha-D-glucosamine(2-) ⇌ N-acetyl-D-mannosamine + H+ + UDP in the cytosol. UDP-N-acetyl-D-glucosamine 2-epimerase (Hydrolysis) (EC 3.2.1.183, 5.1.3.14, 5.1.3.7), encoded by SA69_RS22275.
- N-acetyl-D-mannosamine + phosphate ⇌ N-acetyl-D-mannosamine 6-phosphate(2-) + H2O in the cytosol. N-Acetyl-D-mannosamine 6-phosphate hydrolase, encoded by WP_000830109.1.
- UDP-N-acetyl-alpha-D-glucosamine(2-) ⇌ UDP-N-acetyl-D-galactosamine(2-) in the cytosol. UDP-N-Acetylglucosamine 4-Epimerase (EC 5.1.3.7), encoded by SA69_RS25465 or (SA69_RS09730 or WP_001265467.1 or SA69_RS25465).
- (R)-3-Hydroxytetradecanoyl-[acyl-carrier protein] + UDP-N-acetyl-alpha-D-glucosamine(2-) ⇌ acyl carrier protein + UDP-3-O-(3-hydroxytetradecanoyl)-N-acetylglucosamine in the cytosol. UDP-N-acetylglucosamine acyltransferase (EC 2.3.1.129), encoded by SA69_RS27520 or WP_000565950.1.
- Phosphoenolpyruvate + UDP-N-acetyl-alpha-D-glucosamine(2-) ⇌ phosphate + UDP-N-acetyl-3-O-(1-carboxyvinyl)-D-glucosamine in the cytosol. UDP-N-acetylglucosamine 1-carboxyvinyltransferase (EC 2.5.1.7), encoded by SA69_RS12280 or WP_000357288.1.
- N-acetyl-D-glucosamine 6-phosphate(2-) + H2O → Acetate + D-Glucosamine 6-phosphate in the cytosol. N-Acetylglucosamine-6-Phosphate Deacetylase (EC 3.5.1.25), encoded by WP_000271186.1 or SA69_RS28145.
- D-Glucosamine 6-phosphate + H2O → D-Fructose 6-phosphate + Ammonium in the cytosol. Glucosamine-6-Phosphate Deaminase (EC 3.5.99.6), encoded by WP_001237059.1 or SA69_RS28140.
- D-Fructose 6-phosphate + L-glutamine → D-Glucosamine 6-phosphate + L-glutamate in the cytosol. Glutamine-Fructose-6-Phosphate Transaminase (EC 2.6.1.16), encoded by 1265633.3.4220.peg.
- N,N-diacetylchitobiose + H2O ⇌ 2 N-acetyl-D-glucosamine in the cytosol. Hexosaminidase (EC 3.2.1.52), encoded by WP_000529340.1_B or WP_000529340.1_A.
- N-acetyl-D-glucosamine + ATP → N-acetyl-D-glucosamine 6-phosphate(2-) + ADP + H+ in the cytosol. N-Acetylglucosamine Kinase (EC 2.7.1.59), no gene assigned.
- CDPglucose → CDP-4-dehydro-6-deoxy-D-glucose + H2O in the cytosol. CDPglucose 4,6-hydro-lyase (EC 4.2.1.45), encoded by SA69_RS09740 or (WP_001115217.1 or SA69_RS25535).
- UDP-glucosamine ⇌ UDP-galactosamine in the cytosol. UDPglucosamine 4-epimerase, encoded by WP_001265467.1 or SA69_RS09730 or SA69_RS25465.
- ATP + D-Glucosamine → ADP + D-Glucosamine 6-phosphate + H+ in the cytosol. Hexokinase (D-Glucosamine:ATP) (EC 2.7.1.1, 2.7.1.8), no gene assigned.